Pathway: Nucleotide excision repair - Limosilactobacillus reuteri I5007
KEGG pathway lrt03420
Organism: Limosilactobacillus reuteri I5007 (Prokaryotes > Bacteria > Bacilli > Limosilactobacillus)
The steps and any description are KEGG's general ones. This genome's genes are matched to them by orthology.
Class: Genetic Information Processing > Replication and repair

Nucleotide excision repair (NER) is a mechanism to recognize and repair bulky DNA damage caused by compounds, environmental carcinogens, and exposure to UV-light. In humans hereditary defects in the NER pathway are linked to at least three diseases: xeroderma pigmentosum (XP), Cockayne syndrome (CS), and trichothiodystrophy (TTD). The repair of damaged DNA involves at least 30 polypeptides within two different sub-pathways of NER known as transcription-coupled repair (TCR-NER) and global genome repair (GGR-NER). TCR refers to the expedited repair of lesions located in the actively transcribed strand of genes by RNA polymerase II (RNAP II). In GGR-NER the first step of damage recognition involves XPC-hHR23B complex together with XPE complex (in prokaryotes, uvrAB complex). The following steps of GGR-NER and TCR-NER are similar.

## Genes
- LRI_1695: transcription-repair coupling factor [K03723; EC 5.6.2.4]
- LRI_1011: excinuclease ABC subunit
- LRI_1556: excinuclease ABC subunit
- LRI_1557: excinuclease ABC subunit [K03702]
- uvrC (LRI_1239): excinuclease ABC subunit [K03703]
